Core_model_1_0_0_alpha (Subasree514/Flux_Simulations): aerobicrespiration--electrondonorII
Organism: an organism or community that the file does not name
4 reactions.

reaction | equation | compartment | EC | gene rule | PMID
1.10.2.2-RXN:Ubiquinol--cytochrome c reductase | 2 H+ [mitochondrion] + UBIQUINOL [mitochondrion innermembrane interacting with inter membrane space] + 2 Cytochromes C Oxidized [mitochondrion innermembrane interacting with inter membrane space] => 4 H+ [cytoplasm] + 2 Cytochromes C Reduced [mitochondrion innermembrane interacting with inter membrane space] + UBIQUINONE [mitochondrion innermembrane interacting with inter membrane space] | several | 1.10.2.2 | - | -
CYTOCHROME-C-OXIDASE-RXN:Cytochrome-c oxidase | 8 H+ [mitochondrion] + 4 Cytochromes C Reduced [mitochondrion innermembrane interacting with inter membrane space] + OXYGEN-MOLECULE [mitochondrion] => 2 H2O [mitochondrion] + 4 H+ [cytoplasm] + 4 Cytochromes C Oxidized [mitochondrion innermembrane interacting with inter membrane space] | several | 1.9.3.1 | - | -
1.10.2.2-RXN:Ubiquinol--cytochrome c reductase | 2 H+ [mitochondrion] + 2 Cytochromes C Oxidized [mitochondrion innermembrane interacting with cristal space] + UBIQUINOL [mitochondrion innermembrane interacting with cristal space] => UBIQUINONE [mitochondrion innermembrane interacting with cristal space] + 4 H+ [mitochondrial intermembrane space] + 2 Cytochromes C Reduced [mitochondrion innermembrane interacting with cristal space] | several | 1.10.2.2 | - | -
CYTOCHROME-C-OXIDASE-RXN:Cytochrome-c oxidase | 8 H+ [mitochondrion] + OXYGEN-MOLECULE [mitochondrion] + 4 Cytochromes C Reduced [mitochondrion innermembrane interacting with cristal space] => 4 Cytochromes C Oxidized [mitochondrion innermembrane interacting with cristal space] + 4 H+ [mitochondrial intermembrane space] + 2 H2O [mitochondrion] | several | 1.9.3.1 | - | -